AGORA2 Escherichia coli EPEC C342 62: Valine, leucine, and isoleucine metabolism
Organism: Escherichia coli EPEC C342 62
32 reactions and 36 genes.

1. acyl-CoA dehydrogenase (Isobutiryl-CoA), EC 1.3.8.1
   2 isobutyryl-CoA(4-) + O2 → 2 2-Methylprop-2-enoyl-CoA + 2 Water  (cytosol)
   Genes: BE74_RS21485

2. (2S)-alpha-Leucine 2,3-aminomutase
   L-leucine ⇌ (3R)-beta-Leucine  (cytosol)
   Genes: BE74_RS11050

3. dihydroxy-acid dehydratase (2,3-dihydroxy-3-methylbutanoate), EC 4.2.1.9
   (R)-2,3-Dihydroxy-3-methylbutanoate → 3-methyl-2-oxobutanoate + Water  (cytosol)
   Genes: 766166.3.4687.peg

4. 3-methyl-2-oxobutanoate synthase, EC 2.3.3.13, 4.1.3.12
   3-Carboxy-3-hydroxy-4-methylpentanoate + Coenzyme A + proton ⇌ 3-methyl-2-oxobutanoate + Acetyl-CoA + Water  (cytosol)
   Genes: 766166.3.270.peg

5. Valine Transaminase, EC 2.6.1.42, 2.6.1.6
   2-Oxoglutarate + L-valine ⇌ 3-methyl-2-oxobutanoate + L-glutamate  (cytosol)
   Genes: 766166.3.4686_18.peg

6. Valine-pyruvate aminotransferase, reversible, EC 2.6.1.66
   Pyruvate + L-valine ⇌ 3-methyl-2-oxobutanoate + L-alanine  (cytosol)
   Genes: 766166.3.4486.peg

7. Isoleucine Transaminase, EC 2.6.1.42
   2-Oxoglutarate + L-isoleucine ⇌ 3-methyl-2-oxopentanoate + L-glutamate  (cytosol)
   Genes: 766166.3.4686_18.peg

8. 2-oxoisovalerate dehydrogenase (acylating; 3-methyl-2-oxopentanoate), EC 1.2.1.25
   3-methyl-2-oxopentanoate + Coenzyme A + Nicotinamide adenine dinucleotide → 2-methylbutanoyl-CoA(4-) + Carbon dioxide + Nicotinamide adenine dinucleotide - reduced  (cytosol)

9. (S)-2-methylbutanoyl-CoA:oxygen 2,3-oxidoreductase, EC 1.3.8.1
   2 2-methylbutanoyl-CoA(4-) + O2 → 2 2-methylcrotonoyl-CoA(4-) + 2 Water  (cytosol)
   Genes: BE74_RS21485

10. Leucine Transaminase, EC 2.6.1.42, 2.6.1.6, 2.6.1.67
   2-Oxoglutarate + L-leucine ⇌ 4-methyl-2-oxopentanoate + L-glutamate  (cytosol)
   Genes: 766166.3.4686_18.peg

11. 2-oxoisovalerate dehydrogenase (acylating; 4-methyl-2-oxopentaoate), EC 1.2.1.25
   4-methyl-2-oxopentanoate + Coenzyme A + Nicotinamide adenine dinucleotide ⇌ Carbon dioxide + Isovaleryl-CoA + Nicotinamide adenine dinucleotide - reduced  (cytosol)

12. 3 hydroxyisobutyrate dehydrogenase, EC 1.1.1.31
   3-hydroxy-2-methylpropanoate + Nicotinamide adenine dinucleotide → 2-methyl-3-oxopropanoate + proton + Nicotinamide adenine dinucleotide - reduced  (cytosol)
   Genes: BE74_RS02450 or BE74_RS10615

13. (2R,3S)-3-methylmalate:NAD+ oxidoreductase
   D-erythro-3-Methylmalate + Nicotinamide adenine dinucleotide → 2-Oxobutanoate + Carbon dioxide + Nicotinamide adenine dinucleotide - reduced  (cytosol)
   Genes: 766166.3.269.peg

14. (S)-2-Aceto-2-hydroxybutanoate pyruvate-lyase (carboxylating), EC 2.2.1.6
   2-Oxobutanoate + Hydroxy ethyl Thiamin diphosphate ⇌ (S)-2-Aceto-2-hydroxybutanoate + Thiamine diphosphate  (cytosol)
   Genes: 766166.3.274_6.peg or 766166.3.275_7.peg or 766166.3.4596_7.peg or 766166.3.4597_6.peg or 766166.3.4684_6.peg or 766166.3.4685_7.peg

15. (S)-2-Aceto-2-hydroxybutanoate isomerase, EC 1.1.1.86, 5.4.99.3
   (S)-2-Aceto-2-hydroxybutanoate ⇌ (R)-3-Hydroxy-3-methyl-2-oxopentanoate  (cytosol)
   Genes: (BE74_RS02810 or WP_000024951.1) or (WP_000024951.1 or BE74_RS02810)

16. (R)-2,3-Dihydroxy-3-methylpentanoate:NADP+ oxidoreductase, EC 1.1.1.86
   (R)-2,3-Dihydroxy-3-methylpentanoate + Nicotinamide adenine dinucleotide phosphate ⇌ (R)-3-Hydroxy-3-methyl-2-oxopentanoate + proton + Nicotinamide adenine dinucleotide phosphate - reduced  (cytosol)
   Genes: (BE74_RS02810 or WP_000024951.1) or (WP_000024951.1 or BE74_RS02810)

17. ketol-acid reductoisomerase (2-Acetolactate), EC 1.1.1.86
   (S)-2-Aceto-2-hydroxybutanoate + proton + Nicotinamide adenine dinucleotide phosphate - reduced ⇌ (R)-2,3-Dihydroxy-3-methylpentanoate + Nicotinamide adenine dinucleotide phosphate  (cytosol)
   Genes: 766166.3.4690.peg

18. Dihydroxy-acid dehydratase (2,3-dihydroxy-3-methylpentanoate), EC 4.2.1.9
   (R)-2,3-Dihydroxy-3-methylpentanoate → 3-methyl-2-oxopentanoate + Water  (cytosol)
   Genes: 766166.3.4687.peg

19. pyruvatethiamin diphosphate acetaldehydetransferase, EC 2.2.1.6
   proton + Pyruvate + Thiamine diphosphate → Carbon dioxide + Hydroxy ethyl Thiamin diphosphate  (cytosol)
   Genes: ((BE74_RS03285 or BE74_RS02840 or BE74_RS22290) and (BE74_RS22285 or BE74_RS03290 or BE74_RS02835 or WP_001252744.1)) or (WP_000003820.1 or BE74_RS22120) or WP_000168480.1

20. 2-Acetolactate pyruvate-lyase (carboxylating), EC 2.2.1.6
   (S)-2-Acetolactate + Thiamine diphosphate ⇌ Hydroxy ethyl Thiamin diphosphate + Pyruvate  (cytosol)
   Genes: 766166.3.274_6.peg or 766166.3.275_7.peg or 766166.3.4596_7.peg or 766166.3.4597_6.peg or 766166.3.4684_6.peg or 766166.3.4685_7.peg

21. acetolactate synthase, EC 2.2.1.6
   proton + 2 Pyruvate → (S)-2-Acetolactate + Carbon dioxide  (cytosol)
   Genes: WP_000168480.1

22. (S)-2-Acetolactate isomerase, EC 5.4.99.3, 1.1.1.86
   (S)-2-Acetolactate ⇌ 2-Oxo-3-hydroxyisovalerate  (cytosol)
   Genes: 766166.3.4690.peg

23. ketol-acid reductoisomerase (2,3-dihydroxy-3-methylbutanoate), EC 1.1.1.86
   (R)-2,3-Dihydroxy-3-methylbutanoate + Nicotinamide adenine dinucleotide phosphate ⇌ 2-Oxo-3-hydroxyisovalerate + proton + Nicotinamide adenine dinucleotide phosphate - reduced  (cytosol)
   Genes: 766166.3.4690.peg

24. ketol-acid reductoisomerase (2,3-dihydroxy-3-methylbutanoate), EC 1.1.1.86
   (R)-2,3-Dihydroxy-3-methylbutanoate + Nicotinamide adenine dinucleotide phosphate ⇌ (S)-2-Acetolactate + proton + Nicotinamide adenine dinucleotide phosphate - reduced  (cytosol)
   Genes: 766166.3.4690.peg

25. Lipoamide synthase, EC 1.2.4.1
   S-Acetyldihydrolipoamide + Thiamine diphosphate → Hydroxy ethyl Thiamin diphosphate + lipoamide  (cytosol)
   Genes: WP_000003820.1 or BE74_RS22120

26. 3-isopropylmalate dehydrogenase (EC 1.1.1.85)
   3-Carboxy-2-hydroxy-4-methylpentanoate + Nicotinamide adenine dinucleotide ⇌ 3-Carboxy-4-methyl-2-oxopentanoate + proton + Nicotinamide adenine dinucleotide - reduced  (cytosol)
   Genes: 766166.3.269.peg

27. 2-Oxo-4-methyl-3-carboxypentanoate decarboxylation, EC 1.1.1.85
   3-Carboxy-4-methyl-2-oxopentanoate + proton → 4-methyl-2-oxopentanoate + Carbon dioxide  (cytosol)

28. 3-isopropylmalate dehydratase, EC 4.2.1.33
   3-Carboxy-2-hydroxy-4-methylpentanoate ⇌ 2-Isopropylmaleate + Water  (cytosol)
   Genes: 766166.3.267_16.peg or 766166.3.268_15.peg

29. 2-isopropylmalate hydratase, EC 4.2.1.33
   2-Isopropylmaleate + Water ⇌ 3-Carboxy-3-hydroxy-4-methylpentanoate  (cytosol)
   Genes: 766166.3.267_16.peg or 766166.3.268_15.peg

30. 2-Methylacetyl-CoA thiolase, EC 2.3.1.16
   2-methylacetoacetyl-CoA(4-) + Coenzyme A → Acetyl-CoA + Propanoyl-CoA  (cytosol)
   Genes: BE74_RS02455 or BE74_RS10610 or WP_000531954.1 or WP_000438743.1

31. Methylmalonyl Coenzyme A Decarboxylase, EC 4.1.1.9
   proton + (S)-methylmalonyl-CoA(5-) → Carbon dioxide + Propanoyl-CoA  (cytosol)
   Genes: BE74_RS07155 or WP_000122063.1

32. (2R,3S)-2-methylmalyl-CoA hydro-lyase (2-methylfumaryl-CoA-forming)
   L-erythro-3-Methylmalyl-CoA ⇌ Water + proton + Mesaconyl-CoA  (cytosol)
   Genes: BE74_RS10615 or BE74_RS02450

Genes: BE74_RS02810, WP_000024951.1, 766166.3.270.peg, 766166.3.274_6.peg, 766166.3.275_7.peg, 766166.3.4596_7.peg, 766166.3.4597_6.peg, 766166.3.4684_6.peg, 766166.3.4685_7.peg, WP_000168480.1, BE74_RS03285, BE74_RS02840, BE74_RS22290, BE74_RS22285, BE74_RS03290, BE74_RS02835, WP_001252744.1, WP_000003820.1, BE74_RS22120, BE74_RS21485, 766166.3.4690.peg, BE74_RS11050, 766166.3.4687.peg, BE74_RS02450, BE74_RS10615, 766166.3.4686_18.peg, 766166.3.269.peg, 766166.3.267_16.peg, 766166.3.268_15.peg, BE74_RS02455, BE74_RS10610, WP_000531954.1, WP_000438743.1, BE74_RS07155, WP_000122063.1, 766166.3.4486.peg